A KEGG organism pathway
Organism: Streptomyces sp. 11-1-2 (Prokaryotes > Bacteria > Actinomycetota > Streptomyces)
The steps and any description are KEGG's general ones. This genome's genes are matched to them by orthology.
Only part of this genome's gene assignments is listed here.

Reactions:
- Dolichyl phosphate D-mannose + [Protein]-L-serine => (Man)1 (Ser/Thr)1. Dolichyl phosphate D-mannose + [Protein]-L-serine <=> Dolichyl phosphate + G13027 (R07620, EC 2.4.1.109). Catalysed by dolichyl-phosphate-mannose-protein mannosyltransferase: CGL27_29030.

This pathway is Mannose type O-glycan biosynthesis - Streptomyces sp. 11-1-2.
KEGG pathway strq00515
Class: Metabolism > Glycan biosynthesis and metabolism

Biosynthesis of mammalian O-mannosyl glycans is initiated by the transfer of mannose from mannose-P-Dol to serine or threonine residue, followed by extensions with N-acetylglucosamine (GlcNAc) and galactose (Gal) to generate core M1, M2 and M3 glycans. Core M1 and M2 glycans can then be further attached by fucose residues, sialic acid terminals and sulfatded glucuroinc acid terminals. Core M3 glycan is involved in the synthesis of alpha-dystroglycan, a heavily glycosylated protein found in muscle and brain tissues. Core M3 glycan contains a tandem repeat of ribitol 5-phosphate (Rbo5P) and -alpha3-GlcA-beta3-Xyl- repeating structures. Defects of genes encoding core glycans and modified core M3 glycans are associated with various congenital diseases, such as muscular dystrophies caused by reduced O-mannosylation of alpha-dystroglycan in skeletal muscles.
